1232438.0 (lanl/friendlyNets): Ubiquinone and other terpenoid-quinone biosynthesis
Organism: Clostridiales bacterium VE202-01
10 reactions and 3 genes.
The model file names no subsystems; reactions are grouped by the subsystem or pathway that their identifiers have in BiGG, VMH, KEGG or MetaCyc, so a group may be only a fragment of its pathway.

- 2-Oxoglutarate + L-Tyrosine <=> p-hydroxyphenylpyruvate + L-Glutamate in the cytosol. L-Tyrosine:2-oxoglutarate aminotransferase (EC 2.6.1.1, 2.6.1.5, 2.6.1.57), encoded by MCX7951822.1 or MCX7951776.1 or MCX7951866.1.
- 4-Hydroxybenzoate + Farnesylfarnesylgeraniol => 3-Octaprenyl-4-hydroxybenzoate + PPi + H+ in the cytosol. all-trans-octaprenyl-diphosphate:4-hydroxybenzoate 3-octaprenyltransferase (EC 2.5.1.-, 2.5.1.39), no gene assigned.
- Chorismate => Isochorismate in the cytosol. Chorismate hydroxymutase (EC 5.4.4.2, 5.4.99.6), no gene assigned.
- Isochorismate + 2-Oxoglutarate + H+ => CO2 + 2-Succinyl-5-enolpyruvyl-6-hydroxy-3-cyclohexene-1-carboxylate in the cytosol. 2-succinyl-5-enolpyruvyl-6-hydroxy-3-cyclohexene-1-carboxylate synthase (EC 2.2.1.9), no gene assigned.
- 2-Succinyl-5-enolpyruvyl-6-hydroxy-3-cyclohexene-1-carboxylate => SHCHC + Pyruvate in the cytosol. 2-succinyl-6-hydroxy-2,4-cyclohexadiene-1-carboxylate synthase (EC 4.2.99.20), no gene assigned.
- SHCHC => H2O + Succinylbenzoate in the cytosol. (1R,6R)-6-hydroxy-2-succinylcyclohexa-2,4-diene-1-carboxylate hydrolyase (2-succinylbenzoate-forming) (EC 4.2.1.113), no gene assigned.
- Succinylbenzoate + ATP + CoA => PPi + AMP + H+ + Succinylbenzoyl-CoA in the cytosol. O-Succinylbenzoate:CoA ligase (AMP-forming) (EC 6.2.1.26), no gene assigned.
- 2-Octaprenyl-6-methoxyphenol + NADPH + O2 => H2O + NADP + H+ + 2-Octaprenyl-6-methoxy-1,4-benzoquinone in the cytosol. rxn03396 (EC 1.14.13.-), no gene assigned.
- 2-Octaprenyl-6-methoxy-1,4-benzoquinone + S-Adenosyl-L-methionine => 2-Octaprenyl-3-methyl-6-methoxy-1,4-benzoquinone + S-Adenosyl-homocysteine + H+ in the cytosol. rxn03397_c0 (EC 2.1.1.201), no gene assigned.
- NADPH + O2 + H+ + 2-Octaprenyl-3-methyl-6-methoxy-1,4-benzoquinone => 2-Octaprenyl-3-methyl-5-hydroxy-6-methoxy-1,4-benzoquinone + H2O + NADP in the cytosol. 2-Octaprenyl-3-methyl-6-methoxy-1,4-benzoquinone ,NADPH2:oxygen oxidoreductase (EC 1.14.13.-), no gene assigned.